ecYeastGEM_batch (CellFactory-ecYeastGEM) (daiki-ida/FastKnock): Transport (part 15 of 35)
Organism: Saccharomyces cerevisiae S288C
4745 reactions and 582 genes.
The model file names no subsystems; reactions are grouped by the subsystem or pathway that their identifiers have in BiGG, VMH, KEGG or MetaCyc, so a group may be only a fragment of its pathway.

reaction | equation | compartment | EC | gene rule | PMID
MLCL (2-18:1, 3-16:1, 4-18:1):PC (1-16:1, 2-16:1) acyltransferase, mitochondrial membrane (reversible) (No1) | cardiolipin (1-16:1, 2-18:1, 3-16:1, 4-18:1) [mitochondrial membrane] + 1-acylglycerophosphocholine (16:1) [mitochondrial membrane] + 8.2305e-06 prot_Q06510 [cytoplasm] => monolysocardiolipin (2-18:1, 3-16:1, 4-18:1) [mitochondrial membrane] + phosphatidylcholine (1-16:1, 2-16:1) [mitochondrial membrane] | several | - | TAZ1 [YPR140W] | -
MLCL (2-18:1, 3-16:1, 4-18:1):PC (1-16:1, 2-16:1) acyltransferase, mitochondrial membrane (No1) | monolysocardiolipin (2-18:1, 3-16:1, 4-18:1) [mitochondrial membrane] + phosphatidylcholine (1-16:1, 2-16:1) [mitochondrial membrane] + 8.2305e-06 prot_Q06510 [cytoplasm] => cardiolipin (1-16:1, 2-18:1, 3-16:1, 4-18:1) [mitochondrial membrane] + 1-acylglycerophosphocholine (16:1) [mitochondrial membrane] | several | - | TAZ1 [YPR140W] | -
MLCL (2-18:1, 3-16:1, 4-18:1):PC (1-18:0, 2-16:1) acyltransferase, mitochondrial membrane (reversible) (No1) | cardiolipin (1-16:1, 2-18:1, 3-16:1, 4-18:1) [mitochondrial membrane] + 1-acylglycerophosphocholine (18:0) [mitochondrial membrane] + 8.2305e-06 prot_Q06510 [cytoplasm] => monolysocardiolipin (2-18:1, 3-16:1, 4-18:1) [mitochondrial membrane] + phosphatidylcholine (1-18:0, 2-16:1) [mitochondrial membrane] | several | - | TAZ1 [YPR140W] | -
MLCL (2-18:1, 3-16:1, 4-18:1):PC (1-18:0, 2-16:1) acyltransferase, mitochondrial membrane (No1) | monolysocardiolipin (2-18:1, 3-16:1, 4-18:1) [mitochondrial membrane] + phosphatidylcholine (1-18:0, 2-16:1) [mitochondrial membrane] + 8.2305e-06 prot_Q06510 [cytoplasm] => cardiolipin (1-16:1, 2-18:1, 3-16:1, 4-18:1) [mitochondrial membrane] + 1-acylglycerophosphocholine (18:0) [mitochondrial membrane] | several | - | TAZ1 [YPR140W] | -
MLCL (2-18:1, 3-16:1, 4-18:1):PC (1-18:1, 2-16:1) acyltransferase, mitochondrial membrane (reversible) (No1) | cardiolipin (1-16:1, 2-18:1, 3-16:1, 4-18:1) [mitochondrial membrane] + 1-acylglycerophosphocholine (18:1) [mitochondrial membrane] + 8.2305e-06 prot_Q06510 [cytoplasm] => monolysocardiolipin (2-18:1, 3-16:1, 4-18:1) [mitochondrial membrane] + phosphatidylcholine (1-18:1, 2-16:1) [mitochondrial membrane] | several | - | TAZ1 [YPR140W] | -
MLCL (2-18:1, 3-16:1, 4-18:1):PC (1-18:1, 2-16:1) acyltransferase, mitochondrial membrane (No1) | monolysocardiolipin (2-18:1, 3-16:1, 4-18:1) [mitochondrial membrane] + phosphatidylcholine (1-18:1, 2-16:1) [mitochondrial membrane] + 8.2305e-06 prot_Q06510 [cytoplasm] => cardiolipin (1-16:1, 2-18:1, 3-16:1, 4-18:1) [mitochondrial membrane] + 1-acylglycerophosphocholine (18:1) [mitochondrial membrane] | several | - | TAZ1 [YPR140W] | -
MLCL (1-16:1, 2-18:1, 4-18:1):PC (1-16:0, 2-16:1) acyltransferase, mitochondrial membrane (reversible) (No1) | cardiolipin (1-16:1, 2-18:1, 3-16:1, 4-18:1) [mitochondrial membrane] + 1-acylglycerophosphocholine (16:0) [mitochondrial membrane] + 8.2305e-06 prot_Q06510 [cytoplasm] => monolysocardiolipin (1-16:1, 2-18:1, 4-18:1) [mitochondrial membrane] + phosphatidylcholine (1-16:0, 2-16:1) [mitochondrial membrane] | several | - | TAZ1 [YPR140W] | -
MLCL (1-16:1, 2-18:1, 4-18:1):PC (1-16:1, 2-16:1) acyltransferase, mitochondrial membrane (No1) | monolysocardiolipin (1-16:1, 2-18:1, 4-18:1) [mitochondrial membrane] + phosphatidylcholine (1-16:1, 2-16:1) [mitochondrial membrane] + 8.2305e-06 prot_Q06510 [cytoplasm] => cardiolipin (1-16:1, 2-18:1, 3-16:1, 4-18:1) [mitochondrial membrane] + 1-acylglycerophosphocholine (16:1) [mitochondrial membrane] | several | - | TAZ1 [YPR140W] | -
MLCL (1-16:1, 2-18:1, 4-18:1):PC (1-16:1, 2-16:1) acyltransferase, mitochondrial membrane (reversible) (No1) | cardiolipin (1-16:1, 2-18:1, 3-16:1, 4-18:1) [mitochondrial membrane] + 1-acylglycerophosphocholine (16:1) [mitochondrial membrane] + 8.2305e-06 prot_Q06510 [cytoplasm] => monolysocardiolipin (1-16:1, 2-18:1, 4-18:1) [mitochondrial membrane] + phosphatidylcholine (1-16:1, 2-16:1) [mitochondrial membrane] | several | - | TAZ1 [YPR140W] | -
MLCL (1-16:1, 2-18:1, 4-18:1):PC (1-18:0, 2-16:1) acyltransferase, mitochondrial membrane (No1) | monolysocardiolipin (1-16:1, 2-18:1, 4-18:1) [mitochondrial membrane] + phosphatidylcholine (1-18:0, 2-16:1) [mitochondrial membrane] + 8.2305e-06 prot_Q06510 [cytoplasm] => cardiolipin (1-16:1, 2-18:1, 3-16:1, 4-18:1) [mitochondrial membrane] + 1-acylglycerophosphocholine (18:0) [mitochondrial membrane] | several | - | TAZ1 [YPR140W] | -
MLCL (1-16:1, 2-18:1, 4-18:1):PC (1-18:0, 2-16:1) acyltransferase, mitochondrial membrane (reversible) (No1) | cardiolipin (1-16:1, 2-18:1, 3-16:1, 4-18:1) [mitochondrial membrane] + 1-acylglycerophosphocholine (18:0) [mitochondrial membrane] + 8.2305e-06 prot_Q06510 [cytoplasm] => monolysocardiolipin (1-16:1, 2-18:1, 4-18:1) [mitochondrial membrane] + phosphatidylcholine (1-18:0, 2-16:1) [mitochondrial membrane] | several | - | TAZ1 [YPR140W] | -
MLCL (1-16:1, 2-18:1, 4-18:1):PC (1-18:1, 2-16:1) acyltransferase, mitochondrial membrane (No1) | monolysocardiolipin (1-16:1, 2-18:1, 4-18:1) [mitochondrial membrane] + phosphatidylcholine (1-18:1, 2-16:1) [mitochondrial membrane] + 8.2305e-06 prot_Q06510 [cytoplasm] => cardiolipin (1-16:1, 2-18:1, 3-16:1, 4-18:1) [mitochondrial membrane] + 1-acylglycerophosphocholine (18:1) [mitochondrial membrane] | several | - | TAZ1 [YPR140W] | -
MLCL (1-16:1, 2-18:1, 4-18:1):PC (1-18:1, 2-16:1) acyltransferase, mitochondrial membrane (reversible) (No1) | cardiolipin (1-16:1, 2-18:1, 3-16:1, 4-18:1) [mitochondrial membrane] + 1-acylglycerophosphocholine (18:1) [mitochondrial membrane] + 8.2305e-06 prot_Q06510 [cytoplasm] => monolysocardiolipin (1-16:1, 2-18:1, 4-18:1) [mitochondrial membrane] + phosphatidylcholine (1-18:1, 2-16:1) [mitochondrial membrane] | several | - | TAZ1 [YPR140W] | -
MLCL (1-16:1, 2-18:1, 4-18:1):PC (1-16:0, 2-18:1) acyltransferase, mitochondrial membrane (No1) | monolysocardiolipin (1-16:1, 2-18:1, 4-18:1) [mitochondrial membrane] + phosphatidylcholine (1-16:0, 2-18:1) [mitochondrial membrane] + 8.2305e-06 prot_Q06510 [cytoplasm] => 1-acylglycerophosphocholine (16:0) [mitochondrial membrane] + cardiolipin (1-16:1, 2-18:1, 3-18:1, 4-18:1) [mitochondrial membrane] | several | - | TAZ1 [YPR140W] | -
MLCL (2-18:1, 3-16:0, 4-18:1):PC (1-16:0, 2-18:1) acyltransferase, mitochondrial membrane (reversible) (No1) | 1-acylglycerophosphocholine (16:0) [mitochondrial membrane] + cardiolipin (1-18:1, 2-18:1, 3-16:0, 4-18:1) [mitochondrial membrane] + 8.2305e-06 prot_Q06510 [cytoplasm] => monolysocardiolipin (2-18:1, 3-16:0, 4-18:1) [mitochondrial membrane] + phosphatidylcholine (1-16:0, 2-18:1) [mitochondrial membrane] | several | - | TAZ1 [YPR140W] | -
MLCL (2-18:1, 3-16:0, 4-18:1):PC (1-16:1, 2-16:1) acyltransferase, mitochondrial membrane (No1) | monolysocardiolipin (2-18:1, 3-16:0, 4-18:1) [mitochondrial membrane] + phosphatidylcholine (1-16:1, 2-16:1) [mitochondrial membrane] + 8.2305e-06 prot_Q06510 [cytoplasm] => cardiolipin (1-16:1, 2-18:1, 3-16:0, 4-18:1) [mitochondrial membrane] + 1-acylglycerophosphocholine (16:1) [mitochondrial membrane] | several | - | TAZ1 [YPR140W] | -
MLCL (2-18:1, 3-16:0, 4-18:1):PC (1-16:1, 2-16:1) acyltransferase, mitochondrial membrane (reversible) (No1) | cardiolipin (1-16:1, 2-18:1, 3-16:0, 4-18:1) [mitochondrial membrane] + 1-acylglycerophosphocholine (16:1) [mitochondrial membrane] + 8.2305e-06 prot_Q06510 [cytoplasm] => monolysocardiolipin (2-18:1, 3-16:0, 4-18:1) [mitochondrial membrane] + phosphatidylcholine (1-16:1, 2-16:1) [mitochondrial membrane] | several | - | TAZ1 [YPR140W] | -
MLCL (2-18:1, 3-16:0, 4-18:1):PC (1-18:0, 2-16:1) acyltransferase, mitochondrial membrane (No1) | monolysocardiolipin (2-18:1, 3-16:0, 4-18:1) [mitochondrial membrane] + phosphatidylcholine (1-18:0, 2-16:1) [mitochondrial membrane] + 8.2305e-06 prot_Q06510 [cytoplasm] => cardiolipin (1-16:1, 2-18:1, 3-16:0, 4-18:1) [mitochondrial membrane] + 1-acylglycerophosphocholine (18:0) [mitochondrial membrane] | several | - | TAZ1 [YPR140W] | -
MLCL (2-18:1, 3-16:0, 4-18:1):PC (1-18:0, 2-16:1) acyltransferase, mitochondrial membrane (reversible) (No1) | cardiolipin (1-16:1, 2-18:1, 3-16:0, 4-18:1) [mitochondrial membrane] + 1-acylglycerophosphocholine (18:0) [mitochondrial membrane] + 8.2305e-06 prot_Q06510 [cytoplasm] => monolysocardiolipin (2-18:1, 3-16:0, 4-18:1) [mitochondrial membrane] + phosphatidylcholine (1-18:0, 2-16:1) [mitochondrial membrane] | several | - | TAZ1 [YPR140W] | -
MLCL (2-18:1, 3-16:0, 4-18:1):PC (1-18:1, 2-16:1) acyltransferase, mitochondrial membrane (No1) | monolysocardiolipin (2-18:1, 3-16:0, 4-18:1) [mitochondrial membrane] + phosphatidylcholine (1-18:1, 2-16:1) [mitochondrial membrane] + 8.2305e-06 prot_Q06510 [cytoplasm] => cardiolipin (1-16:1, 2-18:1, 3-16:0, 4-18:1) [mitochondrial membrane] + 1-acylglycerophosphocholine (18:1) [mitochondrial membrane] | several | - | TAZ1 [YPR140W] | -
MLCL (2-18:1, 3-16:0, 4-18:1):PC (1-18:1, 2-16:1) acyltransferase, mitochondrial membrane (reversible) (No1) | cardiolipin (1-16:1, 2-18:1, 3-16:0, 4-18:1) [mitochondrial membrane] + 1-acylglycerophosphocholine (18:1) [mitochondrial membrane] + 8.2305e-06 prot_Q06510 [cytoplasm] => monolysocardiolipin (2-18:1, 3-16:0, 4-18:1) [mitochondrial membrane] + phosphatidylcholine (1-18:1, 2-16:1) [mitochondrial membrane] | several | - | TAZ1 [YPR140W] | -
MLCL (2-18:1, 3-16:0, 4-18:1):PC (1-16:1, 2-18:1) acyltransferase, mitochondrial membrane (No1) | monolysocardiolipin (2-18:1, 3-16:0, 4-18:1) [mitochondrial membrane] + phosphatidylcholine (1-16:1, 2-18:1) [mitochondrial membrane] + 8.2305e-06 prot_Q06510 [cytoplasm] => 1-acylglycerophosphocholine (16:1) [mitochondrial membrane] + cardiolipin (1-18:1, 2-18:1, 3-16:0, 4-18:1) [mitochondrial membrane] | several | - | TAZ1 [YPR140W] | -
MLCL (2-18:1, 3-16:0, 4-18:1):PC (1-16:1, 2-18:1) acyltransferase, mitochondrial membrane (reversible) (No1) | 1-acylglycerophosphocholine (16:1) [mitochondrial membrane] + cardiolipin (1-18:1, 2-18:1, 3-16:0, 4-18:1) [mitochondrial membrane] + 8.2305e-06 prot_Q06510 [cytoplasm] => monolysocardiolipin (2-18:1, 3-16:0, 4-18:1) [mitochondrial membrane] + phosphatidylcholine (1-16:1, 2-18:1) [mitochondrial membrane] | several | - | TAZ1 [YPR140W] | -
MLCL (2-18:1, 3-16:0, 4-18:1):PC (1-18:0, 2-18:1) acyltransferase, mitochondrial membrane (No1) | monolysocardiolipin (2-18:1, 3-16:0, 4-18:1) [mitochondrial membrane] + phosphatidylcholine (1-18:0, 2-18:1) [mitochondrial membrane] + 8.2305e-06 prot_Q06510 [cytoplasm] => 1-acylglycerophosphocholine (18:0) [mitochondrial membrane] + cardiolipin (1-18:1, 2-18:1, 3-16:0, 4-18:1) [mitochondrial membrane] | several | - | TAZ1 [YPR140W] | -
MLCL (2-18:1, 3-18:0, 4-16:1):PC (1-18:0, 2-18:1) acyltransferase, mitochondrial membrane (reversible) (No1) | 1-acylglycerophosphocholine (18:0) [mitochondrial membrane] + cardiolipin (1-18:1, 2-18:1, 3-18:0, 4-16:1) [mitochondrial membrane] + 8.2305e-06 prot_Q06510 [cytoplasm] => monolysocardiolipin (2-18:1, 3-18:0, 4-16:1) [mitochondrial membrane] + phosphatidylcholine (1-18:0, 2-18:1) [mitochondrial membrane] | several | - | TAZ1 [YPR140W] | -
MLCL (2-18:1, 3-16:1, 4-18:1):PC (1-18:0, 2-18:1) acyltransferase, mitochondrial membrane (No1) | monolysocardiolipin (2-18:1, 3-16:1, 4-18:1) [mitochondrial membrane] + phosphatidylcholine (1-18:0, 2-18:1) [mitochondrial membrane] + 8.2305e-06 prot_Q06510 [cytoplasm] => 1-acylglycerophosphocholine (18:0) [mitochondrial membrane] + cardiolipin (1-18:1, 2-18:1, 3-16:1, 4-18:1) [mitochondrial membrane] | several | - | TAZ1 [YPR140W] | -
MLCL (2-18:1, 3-18:1, 4-16:1):PC (1-18:0, 2-18:1) acyltransferase, mitochondrial membrane (reversible) (No1) | 1-acylglycerophosphocholine (18:0) [mitochondrial membrane] + cardiolipin (1-18:1, 2-18:1, 3-18:1, 4-16:1) [mitochondrial membrane] + 8.2305e-06 prot_Q06510 [cytoplasm] => monolysocardiolipin (2-18:1, 3-18:1, 4-16:1) [mitochondrial membrane] + phosphatidylcholine (1-18:0, 2-18:1) [mitochondrial membrane] | several | - | TAZ1 [YPR140W] | -
MLCL (1-16:0, 2-16:1, 4-16:1):PC (1-18:0, 2-18:1) acyltransferase, mitochondrial membrane (No1) | monolysocardiolipin (1-16:0, 2-16:1, 4-16:1) [mitochondrial membrane] + phosphatidylcholine (1-18:0, 2-18:1) [mitochondrial membrane] + 8.2305e-06 prot_Q06510 [cytoplasm] => cardiolipin (1-16:0, 2-16:1, 3-18:1, 4-16:1) [mitochondrial membrane] + 1-acylglycerophosphocholine (18:0) [mitochondrial membrane] | several | - | TAZ1 [YPR140W] | -
cardiolipin (1-16:0, 2-16:1, 3-18:1, 4-16:1) [mitochondrial membrane] SLIME rxn | cardiolipin (1-16:0, 2-16:1, 3-18:1, 4-16:1) [mitochondrial membrane] => 1.37587 cardiolipin backbone [mitochondrial membrane] + 0.256429 C16:0 chain [cytoplasm] + 0.508826 C16:1 chain [cytoplasm] + 0.282467 C18:1 chain [cytoplasm] | several | - | - | -
CL (1-16:0, 2-16:1, 3-18:1, 4-16:1) phospholipase (1-position), mitochondrial membrane (No1) | H2O [mitochondrial membrane] + cardiolipin (1-16:0, 2-16:1, 3-18:1, 4-16:1) [mitochondrial membrane] + 1.7253e-06 prot_P53264 [cytoplasm] => H+ [mitochondrial membrane] + palmitate [mitochondrial membrane] + monolysocardiolipin (2-16:1, 3-18:1, 4-16:1) [mitochondrial membrane] | several | - | CLD1 [YGR110W] | -
MLCL (1-16:0, 2-16:1, 4-16:1):PC (1-16:0, 2-18:1) acyltransferase, mitochondrial membrane (reversible) (No1) | cardiolipin (1-16:0, 2-16:1, 3-18:1, 4-16:1) [mitochondrial membrane] + 1-acylglycerophosphocholine (16:0) [mitochondrial membrane] + 8.2305e-06 prot_Q06510 [cytoplasm] => monolysocardiolipin (1-16:0, 2-16:1, 4-16:1) [mitochondrial membrane] + phosphatidylcholine (1-16:0, 2-18:1) [mitochondrial membrane] | several | - | TAZ1 [YPR140W] | -
MLCL (1-16:0, 2-16:1, 4-16:1):PC (1-16:0, 2-16:1) acyltransferase, mitochondrial membrane (No1) | monolysocardiolipin (1-16:0, 2-16:1, 4-16:1) [mitochondrial membrane] + phosphatidylcholine (1-16:0, 2-16:1) [mitochondrial membrane] + 8.2305e-06 prot_Q06510 [cytoplasm] => cardiolipin (1-16:0, 2-16:1, 3-16:1, 4-16:1) [mitochondrial membrane] + 1-acylglycerophosphocholine (16:0) [mitochondrial membrane] | several | - | TAZ1 [YPR140W] | -
cardiolipin (1-16:0, 2-16:1, 3-16:1, 4-16:1) [mitochondrial membrane] SLIME rxn | cardiolipin (1-16:0, 2-16:1, 3-16:1, 4-16:1) [mitochondrial membrane] => 1.34782 cardiolipin backbone [mitochondrial membrane] + 0.256429 C16:0 chain [cytoplasm] + 0.763239 C16:1 chain [cytoplasm] | several | - | - | -
CL (1-16:0, 2-16:1, 3-16:1, 4-16:1) phospholipase (1-position), mitochondrial membrane (No1) | H2O [mitochondrial membrane] + cardiolipin (1-16:0, 2-16:1, 3-16:1, 4-16:1) [mitochondrial membrane] + 1.7253e-06 prot_P53264 [cytoplasm] => H+ [mitochondrial membrane] + palmitate [mitochondrial membrane] + monolysocardiolipin (2-16:1, 3-16:1, 4-16:1) [mitochondrial membrane] | several | - | CLD1 [YGR110W] | -
MLCL (1-16:0, 2-16:1, 4-16:1):PC (1-16:0, 2-16:1) acyltransferase, mitochondrial membrane (reversible) (No1) | cardiolipin (1-16:0, 2-16:1, 3-16:1, 4-16:1) [mitochondrial membrane] + 1-acylglycerophosphocholine (16:0) [mitochondrial membrane] + 8.2305e-06 prot_Q06510 [cytoplasm] => monolysocardiolipin (1-16:0, 2-16:1, 4-16:1) [mitochondrial membrane] + phosphatidylcholine (1-16:0, 2-16:1) [mitochondrial membrane] | several | - | TAZ1 [YPR140W] | -
MLCL (1-16:0, 2-16:1, 4-16:1):PC (1-16:1, 2-16:1) acyltransferase, mitochondrial membrane (No1) | monolysocardiolipin (1-16:0, 2-16:1, 4-16:1) [mitochondrial membrane] + phosphatidylcholine (1-16:1, 2-16:1) [mitochondrial membrane] + 8.2305e-06 prot_Q06510 [cytoplasm] => cardiolipin (1-16:0, 2-16:1, 3-16:1, 4-16:1) [mitochondrial membrane] + 1-acylglycerophosphocholine (16:1) [mitochondrial membrane] | several | - | TAZ1 [YPR140W] | -
MLCL (1-16:0, 2-16:1, 4-16:1):PC (1-16:1, 2-16:1) acyltransferase, mitochondrial membrane (reversible) (No1) | cardiolipin (1-16:0, 2-16:1, 3-16:1, 4-16:1) [mitochondrial membrane] + 1-acylglycerophosphocholine (16:1) [mitochondrial membrane] + 8.2305e-06 prot_Q06510 [cytoplasm] => monolysocardiolipin (1-16:0, 2-16:1, 4-16:1) [mitochondrial membrane] + phosphatidylcholine (1-16:1, 2-16:1) [mitochondrial membrane] | several | - | TAZ1 [YPR140W] | -
MLCL (1-16:0, 2-16:1, 4-16:1):PC (1-18:0, 2-16:1) acyltransferase, mitochondrial membrane (No1) | monolysocardiolipin (1-16:0, 2-16:1, 4-16:1) [mitochondrial membrane] + phosphatidylcholine (1-18:0, 2-16:1) [mitochondrial membrane] + 8.2305e-06 prot_Q06510 [cytoplasm] => cardiolipin (1-16:0, 2-16:1, 3-16:1, 4-16:1) [mitochondrial membrane] + 1-acylglycerophosphocholine (18:0) [mitochondrial membrane] | several | - | TAZ1 [YPR140W] | -
MLCL (1-16:0, 2-16:1, 4-16:1):PC (1-18:0, 2-16:1) acyltransferase, mitochondrial membrane (reversible) (No1) | cardiolipin (1-16:0, 2-16:1, 3-16:1, 4-16:1) [mitochondrial membrane] + 1-acylglycerophosphocholine (18:0) [mitochondrial membrane] + 8.2305e-06 prot_Q06510 [cytoplasm] => monolysocardiolipin (1-16:0, 2-16:1, 4-16:1) [mitochondrial membrane] + phosphatidylcholine (1-18:0, 2-16:1) [mitochondrial membrane] | several | - | TAZ1 [YPR140W] | -
MLCL (1-16:0, 2-16:1, 4-16:1):PC (1-18:1, 2-16:1) acyltransferase, mitochondrial membrane (No1) | monolysocardiolipin (1-16:0, 2-16:1, 4-16:1) [mitochondrial membrane] + phosphatidylcholine (1-18:1, 2-16:1) [mitochondrial membrane] + 8.2305e-06 prot_Q06510 [cytoplasm] => cardiolipin (1-16:0, 2-16:1, 3-16:1, 4-16:1) [mitochondrial membrane] + 1-acylglycerophosphocholine (18:1) [mitochondrial membrane] | several | - | TAZ1 [YPR140W] | -
MLCL (1-16:0, 2-16:1, 4-16:1):PC (1-18:1, 2-16:1) acyltransferase, mitochondrial membrane (reversible) (No1) | cardiolipin (1-16:0, 2-16:1, 3-16:1, 4-16:1) [mitochondrial membrane] + 1-acylglycerophosphocholine (18:1) [mitochondrial membrane] + 8.2305e-06 prot_Q06510 [cytoplasm] => monolysocardiolipin (1-16:0, 2-16:1, 4-16:1) [mitochondrial membrane] + phosphatidylcholine (1-18:1, 2-16:1) [mitochondrial membrane] | several | - | TAZ1 [YPR140W] | -
MLCL (1-16:0, 2-16:1, 4-16:1):PC (1-16:0, 2-18:1) acyltransferase, mitochondrial membrane (No1) | monolysocardiolipin (1-16:0, 2-16:1, 4-16:1) [mitochondrial membrane] + phosphatidylcholine (1-16:0, 2-18:1) [mitochondrial membrane] + 8.2305e-06 prot_Q06510 [cytoplasm] => cardiolipin (1-16:0, 2-16:1, 3-18:1, 4-16:1) [mitochondrial membrane] + 1-acylglycerophosphocholine (16:0) [mitochondrial membrane] | several | - | TAZ1 [YPR140W] | -
MLCL (1-16:0, 2-16:1, 4-16:1):PC (1-16:1, 2-18:1) acyltransferase, mitochondrial membrane (reversible) (No1) | cardiolipin (1-16:0, 2-16:1, 3-18:1, 4-16:1) [mitochondrial membrane] + 1-acylglycerophosphocholine (16:1) [mitochondrial membrane] + 8.2305e-06 prot_Q06510 [cytoplasm] => monolysocardiolipin (1-16:0, 2-16:1, 4-16:1) [mitochondrial membrane] + phosphatidylcholine (1-16:1, 2-18:1) [mitochondrial membrane] | several | - | TAZ1 [YPR140W] | -
MLCL (1-16:0, 2-16:1, 4-16:1):PC (1-16:1, 2-18:1) acyltransferase, mitochondrial membrane (No1) | monolysocardiolipin (1-16:0, 2-16:1, 4-16:1) [mitochondrial membrane] + phosphatidylcholine (1-16:1, 2-18:1) [mitochondrial membrane] + 8.2305e-06 prot_Q06510 [cytoplasm] => cardiolipin (1-16:0, 2-16:1, 3-18:1, 4-16:1) [mitochondrial membrane] + 1-acylglycerophosphocholine (16:1) [mitochondrial membrane] | several | - | TAZ1 [YPR140W] | -
MLCL (1-16:0, 2-16:1, 4-16:1):PC (1-18:0, 2-18:1) acyltransferase, mitochondrial membrane (reversible) (No1) | cardiolipin (1-16:0, 2-16:1, 3-18:1, 4-16:1) [mitochondrial membrane] + 1-acylglycerophosphocholine (18:0) [mitochondrial membrane] + 8.2305e-06 prot_Q06510 [cytoplasm] => monolysocardiolipin (1-16:0, 2-16:1, 4-16:1) [mitochondrial membrane] + phosphatidylcholine (1-18:0, 2-18:1) [mitochondrial membrane] | several | - | TAZ1 [YPR140W] | -
MLCL (1-16:0, 2-16:1, 4-16:1):PC (1-18:1, 2-18:1) acyltransferase, mitochondrial membrane (No1) | monolysocardiolipin (1-16:0, 2-16:1, 4-16:1) [mitochondrial membrane] + phosphatidylcholine (1-18:1, 2-18:1) [mitochondrial membrane] + 8.2305e-06 prot_Q06510 [cytoplasm] => cardiolipin (1-16:0, 2-16:1, 3-18:1, 4-16:1) [mitochondrial membrane] + 1-acylglycerophosphocholine (18:1) [mitochondrial membrane] | several | - | TAZ1 [YPR140W] | -
MLCL (1-16:0, 2-16:1, 4-16:1):PC (1-18:1, 2-18:1) acyltransferase, mitochondrial membrane (reversible) (No1) | cardiolipin (1-16:0, 2-16:1, 3-18:1, 4-16:1) [mitochondrial membrane] + 1-acylglycerophosphocholine (18:1) [mitochondrial membrane] + 8.2305e-06 prot_Q06510 [cytoplasm] => monolysocardiolipin (1-16:0, 2-16:1, 4-16:1) [mitochondrial membrane] + phosphatidylcholine (1-18:1, 2-18:1) [mitochondrial membrane] | several | - | TAZ1 [YPR140W] | -
MLCL (2-18:1, 3-16:0, 4-18:1):PC (1-18:1, 2-18:1) acyltransferase, mitochondrial membrane (No1) | monolysocardiolipin (2-18:1, 3-16:0, 4-18:1) [mitochondrial membrane] + phosphatidylcholine (1-18:1, 2-18:1) [mitochondrial membrane] + 8.2305e-06 prot_Q06510 [cytoplasm] => 1-acylglycerophosphocholine (18:1) [mitochondrial membrane] + cardiolipin (1-18:1, 2-18:1, 3-16:0, 4-18:1) [mitochondrial membrane] | several | - | TAZ1 [YPR140W] | -
MLCL (2-18:1, 3-18:1, 4-16:1):PC (1-18:1, 2-18:1) acyltransferase, mitochondrial membrane (reversible) (No1) | 1-acylglycerophosphocholine (18:1) [mitochondrial membrane] + cardiolipin (1-18:1, 2-18:1, 3-18:1, 4-16:1) [mitochondrial membrane] + 8.2305e-06 prot_Q06510 [cytoplasm] => monolysocardiolipin (2-18:1, 3-18:1, 4-16:1) [mitochondrial membrane] + phosphatidylcholine (1-18:1, 2-18:1) [mitochondrial membrane] | several | - | TAZ1 [YPR140W] | -
MLCL (2-18:1, 3-16:1, 4-18:1):PC (1-18:1, 2-18:1) acyltransferase, mitochondrial membrane (No1) | monolysocardiolipin (2-18:1, 3-16:1, 4-18:1) [mitochondrial membrane] + phosphatidylcholine (1-18:1, 2-18:1) [mitochondrial membrane] + 8.2305e-06 prot_Q06510 [cytoplasm] => 1-acylglycerophosphocholine (18:1) [mitochondrial membrane] + cardiolipin (1-18:1, 2-18:1, 3-16:1, 4-18:1) [mitochondrial membrane] | several | - | TAZ1 [YPR140W] | -
MLCL (2-18:1, 3-16:0, 4-18:1):PC (1-18:1, 2-18:1) acyltransferase, mitochondrial membrane (reversible) (No1) | 1-acylglycerophosphocholine (18:1) [mitochondrial membrane] + cardiolipin (1-18:1, 2-18:1, 3-16:0, 4-18:1) [mitochondrial membrane] + 8.2305e-06 prot_Q06510 [cytoplasm] => monolysocardiolipin (2-18:1, 3-16:0, 4-18:1) [mitochondrial membrane] + phosphatidylcholine (1-18:1, 2-18:1) [mitochondrial membrane] | several | - | TAZ1 [YPR140W] | -
MLCL (1-16:0, 2-16:1, 4-18:1):PC (1-18:1, 2-18:1) acyltransferase, mitochondrial membrane (No1) | monolysocardiolipin (1-16:0, 2-16:1, 4-18:1) [mitochondrial membrane] + phosphatidylcholine (1-18:1, 2-18:1) [mitochondrial membrane] + 8.2305e-06 prot_Q06510 [cytoplasm] => 1-acylglycerophosphocholine (18:1) [mitochondrial membrane] + cardiolipin (1-16:0, 2-16:1, 3-18:1, 4-18:1) [mitochondrial membrane] | several | - | TAZ1 [YPR140W] | -
MLCL (2-18:1, 3-16:1, 4-18:1):PC (1-18:1, 2-18:1) acyltransferase, mitochondrial membrane (reversible) (No1) | 1-acylglycerophosphocholine (18:1) [mitochondrial membrane] + cardiolipin (1-18:1, 2-18:1, 3-16:1, 4-18:1) [mitochondrial membrane] + 8.2305e-06 prot_Q06510 [cytoplasm] => monolysocardiolipin (2-18:1, 3-16:1, 4-18:1) [mitochondrial membrane] + phosphatidylcholine (1-18:1, 2-18:1) [mitochondrial membrane] | several | - | TAZ1 [YPR140W] | -
MLCL (2-18:1, 3-16:1, 4-18:1):PC (1-16:0, 2-18:1) acyltransferase, mitochondrial membrane (No1) | monolysocardiolipin (2-18:1, 3-16:1, 4-18:1) [mitochondrial membrane] + phosphatidylcholine (1-16:0, 2-18:1) [mitochondrial membrane] + 8.2305e-06 prot_Q06510 [cytoplasm] => 1-acylglycerophosphocholine (16:0) [mitochondrial membrane] + cardiolipin (1-18:1, 2-18:1, 3-16:1, 4-18:1) [mitochondrial membrane] | several | - | TAZ1 [YPR140W] | -
MLCL (2-18:1, 3-16:1, 4-18:1):PC (1-16:0, 2-18:1) acyltransferase, mitochondrial membrane (reversible) (No1) | 1-acylglycerophosphocholine (16:0) [mitochondrial membrane] + cardiolipin (1-18:1, 2-18:1, 3-16:1, 4-18:1) [mitochondrial membrane] + 8.2305e-06 prot_Q06510 [cytoplasm] => monolysocardiolipin (2-18:1, 3-16:1, 4-18:1) [mitochondrial membrane] + phosphatidylcholine (1-16:0, 2-18:1) [mitochondrial membrane] | several | - | TAZ1 [YPR140W] | -
MLCL (2-18:1, 3-16:1, 4-18:1):PC (1-16:1, 2-18:1) acyltransferase, mitochondrial membrane (No1) | monolysocardiolipin (2-18:1, 3-16:1, 4-18:1) [mitochondrial membrane] + phosphatidylcholine (1-16:1, 2-18:1) [mitochondrial membrane] + 8.2305e-06 prot_Q06510 [cytoplasm] => 1-acylglycerophosphocholine (16:1) [mitochondrial membrane] + cardiolipin (1-18:1, 2-18:1, 3-16:1, 4-18:1) [mitochondrial membrane] | several | - | TAZ1 [YPR140W] | -
MLCL (2-18:1, 3-16:1, 4-18:1):PC (1-16:1, 2-18:1) acyltransferase, mitochondrial membrane (reversible) (No1) | 1-acylglycerophosphocholine (16:1) [mitochondrial membrane] + cardiolipin (1-18:1, 2-18:1, 3-16:1, 4-18:1) [mitochondrial membrane] + 8.2305e-06 prot_Q06510 [cytoplasm] => monolysocardiolipin (2-18:1, 3-16:1, 4-18:1) [mitochondrial membrane] + phosphatidylcholine (1-16:1, 2-18:1) [mitochondrial membrane] | several | - | TAZ1 [YPR140W] | -
MLCL (1-16:0, 2-16:1, 4-18:1):PC (1-16:1, 2-18:1) acyltransferase, mitochondrial membrane (No1) | monolysocardiolipin (1-16:0, 2-16:1, 4-18:1) [mitochondrial membrane] + phosphatidylcholine (1-16:1, 2-18:1) [mitochondrial membrane] + 8.2305e-06 prot_Q06510 [cytoplasm] => 1-acylglycerophosphocholine (16:1) [mitochondrial membrane] + cardiolipin (1-16:0, 2-16:1, 3-18:1, 4-18:1) [mitochondrial membrane] | several | - | TAZ1 [YPR140W] | -
MLCL (1-16:0, 2-16:1, 4-18:1):PC (1-16:1, 2-16:1) acyltransferase, mitochondrial membrane (reversible) (No1) | cardiolipin (1-16:0, 2-16:1, 3-16:1, 4-18:1) [mitochondrial membrane] + 1-acylglycerophosphocholine (16:1) [mitochondrial membrane] + 8.2305e-06 prot_Q06510 [cytoplasm] => monolysocardiolipin (1-16:0, 2-16:1, 4-18:1) [mitochondrial membrane] + phosphatidylcholine (1-16:1, 2-16:1) [mitochondrial membrane] | several | - | TAZ1 [YPR140W] | -
MLCL (1-16:0, 2-16:1, 4-18:1):PC (1-16:0, 2-16:1) acyltransferase, mitochondrial membrane (No1) | monolysocardiolipin (1-16:0, 2-16:1, 4-18:1) [mitochondrial membrane] + phosphatidylcholine (1-16:0, 2-16:1) [mitochondrial membrane] + 8.2305e-06 prot_Q06510 [cytoplasm] => cardiolipin (1-16:0, 2-16:1, 3-16:1, 4-18:1) [mitochondrial membrane] + 1-acylglycerophosphocholine (16:0) [mitochondrial membrane] | several | - | TAZ1 [YPR140W] | -
cardiolipin (1-16:0, 2-16:1, 3-16:1, 4-18:1) [mitochondrial membrane] SLIME rxn | cardiolipin (1-16:0, 2-16:1, 3-16:1, 4-18:1) [mitochondrial membrane] => 1.37587 cardiolipin backbone [mitochondrial membrane] + 0.256429 C16:0 chain [cytoplasm] + 0.508826 C16:1 chain [cytoplasm] + 0.282467 C18:1 chain [cytoplasm] | several | - | - | -
CL (1-16:0, 2-16:1, 3-16:1, 4-18:1) phospholipase (1-position), mitochondrial membrane (No1) | H2O [mitochondrial membrane] + cardiolipin (1-16:0, 2-16:1, 3-16:1, 4-18:1) [mitochondrial membrane] + 1.7253e-06 prot_P53264 [cytoplasm] => H+ [mitochondrial membrane] + palmitate [mitochondrial membrane] + monolysocardiolipin (2-16:1, 3-16:1, 4-18:1) [mitochondrial membrane] | several | - | CLD1 [YGR110W] | -
MLCL (1-16:0, 2-16:1, 4-18:1):PC (1-16:0, 2-16:1) acyltransferase, mitochondrial membrane (reversible) (No1) | cardiolipin (1-16:0, 2-16:1, 3-16:1, 4-18:1) [mitochondrial membrane] + 1-acylglycerophosphocholine (16:0) [mitochondrial membrane] + 8.2305e-06 prot_Q06510 [cytoplasm] => monolysocardiolipin (1-16:0, 2-16:1, 4-18:1) [mitochondrial membrane] + phosphatidylcholine (1-16:0, 2-16:1) [mitochondrial membrane] | several | - | TAZ1 [YPR140W] | -
MLCL (1-16:0, 2-16:1, 4-18:1):PC (1-16:1, 2-16:1) acyltransferase, mitochondrial membrane (No1) | monolysocardiolipin (1-16:0, 2-16:1, 4-18:1) [mitochondrial membrane] + phosphatidylcholine (1-16:1, 2-16:1) [mitochondrial membrane] + 8.2305e-06 prot_Q06510 [cytoplasm] => cardiolipin (1-16:0, 2-16:1, 3-16:1, 4-18:1) [mitochondrial membrane] + 1-acylglycerophosphocholine (16:1) [mitochondrial membrane] | several | - | TAZ1 [YPR140W] | -
MLCL (1-16:0, 2-16:1, 4-18:1):PC (1-18:0, 2-16:1) acyltransferase, mitochondrial membrane (reversible) (No1) | cardiolipin (1-16:0, 2-16:1, 3-16:1, 4-18:1) [mitochondrial membrane] + 1-acylglycerophosphocholine (18:0) [mitochondrial membrane] + 8.2305e-06 prot_Q06510 [cytoplasm] => monolysocardiolipin (1-16:0, 2-16:1, 4-18:1) [mitochondrial membrane] + phosphatidylcholine (1-18:0, 2-16:1) [mitochondrial membrane] | several | - | TAZ1 [YPR140W] | -
MLCL (1-16:0, 2-16:1, 4-18:1):PC (1-18:0, 2-16:1) acyltransferase, mitochondrial membrane (No1) | monolysocardiolipin (1-16:0, 2-16:1, 4-18:1) [mitochondrial membrane] + phosphatidylcholine (1-18:0, 2-16:1) [mitochondrial membrane] + 8.2305e-06 prot_Q06510 [cytoplasm] => cardiolipin (1-16:0, 2-16:1, 3-16:1, 4-18:1) [mitochondrial membrane] + 1-acylglycerophosphocholine (18:0) [mitochondrial membrane] | several | - | TAZ1 [YPR140W] | -
MLCL (1-16:0, 2-16:1, 4-18:1):PC (1-18:1, 2-16:1) acyltransferase, mitochondrial membrane (reversible) (No1) | cardiolipin (1-16:0, 2-16:1, 3-16:1, 4-18:1) [mitochondrial membrane] + 1-acylglycerophosphocholine (18:1) [mitochondrial membrane] + 8.2305e-06 prot_Q06510 [cytoplasm] => monolysocardiolipin (1-16:0, 2-16:1, 4-18:1) [mitochondrial membrane] + phosphatidylcholine (1-18:1, 2-16:1) [mitochondrial membrane] | several | - | TAZ1 [YPR140W] | -
MLCL (1-16:0, 2-16:1, 4-18:1):PC (1-18:1, 2-16:1) acyltransferase, mitochondrial membrane (No1) | monolysocardiolipin (1-16:0, 2-16:1, 4-18:1) [mitochondrial membrane] + phosphatidylcholine (1-18:1, 2-16:1) [mitochondrial membrane] + 8.2305e-06 prot_Q06510 [cytoplasm] => cardiolipin (1-16:0, 2-16:1, 3-16:1, 4-18:1) [mitochondrial membrane] + 1-acylglycerophosphocholine (18:1) [mitochondrial membrane] | several | - | TAZ1 [YPR140W] | -
MLCL (1-16:0, 2-16:1, 4-18:1):PC (1-18:1, 2-18:1) acyltransferase, mitochondrial membrane (reversible) (No1) | 1-acylglycerophosphocholine (18:1) [mitochondrial membrane] + cardiolipin (1-16:0, 2-16:1, 3-18:1, 4-18:1) [mitochondrial membrane] + 8.2305e-06 prot_Q06510 [cytoplasm] => monolysocardiolipin (1-16:0, 2-16:1, 4-18:1) [mitochondrial membrane] + phosphatidylcholine (1-18:1, 2-18:1) [mitochondrial membrane] | several | - | TAZ1 [YPR140W] | -
MLCL (1-16:0, 2-16:1, 4-18:1):PC (1-16:0, 2-18:1) acyltransferase, mitochondrial membrane (No1) | monolysocardiolipin (1-16:0, 2-16:1, 4-18:1) [mitochondrial membrane] + phosphatidylcholine (1-16:0, 2-18:1) [mitochondrial membrane] + 8.2305e-06 prot_Q06510 [cytoplasm] => 1-acylglycerophosphocholine (16:0) [mitochondrial membrane] + cardiolipin (1-16:0, 2-16:1, 3-18:1, 4-18:1) [mitochondrial membrane] | several | - | TAZ1 [YPR140W] | -
MLCL (1-16:0, 2-16:1, 4-18:1):PC (1-16:0, 2-18:1) acyltransferase, mitochondrial membrane (reversible) (No1) | 1-acylglycerophosphocholine (16:0) [mitochondrial membrane] + cardiolipin (1-16:0, 2-16:1, 3-18:1, 4-18:1) [mitochondrial membrane] + 8.2305e-06 prot_Q06510 [cytoplasm] => monolysocardiolipin (1-16:0, 2-16:1, 4-18:1) [mitochondrial membrane] + phosphatidylcholine (1-16:0, 2-18:1) [mitochondrial membrane] | several | - | TAZ1 [YPR140W] | -
MLCL (1-16:0, 2-16:1, 4-18:1):PC (1-18:0, 2-18:1) acyltransferase, mitochondrial membrane (No1) | monolysocardiolipin (1-16:0, 2-16:1, 4-18:1) [mitochondrial membrane] + phosphatidylcholine (1-18:0, 2-18:1) [mitochondrial membrane] + 8.2305e-06 prot_Q06510 [cytoplasm] => 1-acylglycerophosphocholine (18:0) [mitochondrial membrane] + cardiolipin (1-16:0, 2-16:1, 3-18:1, 4-18:1) [mitochondrial membrane] | several | - | TAZ1 [YPR140W] | -
MLCL (2-18:1, 3-16:0, 4-18:1):PC (1-18:0, 2-18:1) acyltransferase, mitochondrial membrane (reversible) (No1) | 1-acylglycerophosphocholine (18:0) [mitochondrial membrane] + cardiolipin (1-18:1, 2-18:1, 3-16:0, 4-18:1) [mitochondrial membrane] + 8.2305e-06 prot_Q06510 [cytoplasm] => monolysocardiolipin (2-18:1, 3-16:0, 4-18:1) [mitochondrial membrane] + phosphatidylcholine (1-18:0, 2-18:1) [mitochondrial membrane] | several | - | TAZ1 [YPR140W] | -
MLCL (1-16:1, 2-16:1, 4-18:1):PC (1-18:0, 2-18:1) acyltransferase, mitochondrial membrane (No1) | monolysocardiolipin (1-16:1, 2-16:1, 4-18:1) [mitochondrial membrane] + phosphatidylcholine (1-18:0, 2-18:1) [mitochondrial membrane] + 8.2305e-06 prot_Q06510 [cytoplasm] => 1-acylglycerophosphocholine (18:0) [mitochondrial membrane] + cardiolipin (1-16:1, 2-16:1, 3-18:1, 4-18:1) [mitochondrial membrane] | several | - | TAZ1 [YPR140W] | -
MLCL (2-18:1, 3-16:1, 4-18:1):PC (1-18:0, 2-18:1) acyltransferase, mitochondrial membrane (reversible) (No1) | 1-acylglycerophosphocholine (18:0) [mitochondrial membrane] + cardiolipin (1-18:1, 2-18:1, 3-16:1, 4-18:1) [mitochondrial membrane] + 8.2305e-06 prot_Q06510 [cytoplasm] => monolysocardiolipin (2-18:1, 3-16:1, 4-18:1) [mitochondrial membrane] + phosphatidylcholine (1-18:0, 2-18:1) [mitochondrial membrane] | several | - | TAZ1 [YPR140W] | -
MLCL (1-18:0, 2-16:1, 4-16:1):PC (1-18:0, 2-18:1) acyltransferase, mitochondrial membrane (No1) | monolysocardiolipin (1-18:0, 2-16:1, 4-16:1) [mitochondrial membrane] + phosphatidylcholine (1-18:0, 2-18:1) [mitochondrial membrane] + 8.2305e-06 prot_Q06510 [cytoplasm] => cardiolipin (1-18:0, 2-16:1, 3-18:1, 4-16:1) [mitochondrial membrane] + 1-acylglycerophosphocholine (18:0) [mitochondrial membrane] | several | - | TAZ1 [YPR140W] | -
cardiolipin (1-18:0, 2-16:1, 3-18:1, 4-16:1) [mitochondrial membrane] SLIME rxn | cardiolipin (1-18:0, 2-16:1, 3-18:1, 4-16:1) [mitochondrial membrane] => 1.40393 cardiolipin backbone [mitochondrial membrane] + 0.508826 C16:1 chain [cytoplasm] + 0.284483 C18:0 chain [cytoplasm] + 0.282467 C18:1 chain [cytoplasm] | several | - | - | -
CL (1-18:0, 2-16:1, 3-18:1, 4-16:1) phospholipase (1-position), mitochondrial membrane (No1) | H2O [mitochondrial membrane] + cardiolipin (1-18:0, 2-16:1, 3-18:1, 4-16:1) [mitochondrial membrane] + 1.7253e-06 prot_P53264 [cytoplasm] => H+ [mitochondrial membrane] + monolysocardiolipin (2-16:1, 3-18:1, 4-16:1) [mitochondrial membrane] + stearate [mitochondrial membrane] | several | - | CLD1 [YGR110W] | -
MLCL (1-18:0, 2-16:1, 4-16:1):PC (1-16:0, 2-18:1) acyltransferase, mitochondrial membrane (reversible) (No1) | cardiolipin (1-18:0, 2-16:1, 3-18:1, 4-16:1) [mitochondrial membrane] + 1-acylglycerophosphocholine (16:0) [mitochondrial membrane] + 8.2305e-06 prot_Q06510 [cytoplasm] => monolysocardiolipin (1-18:0, 2-16:1, 4-16:1) [mitochondrial membrane] + phosphatidylcholine (1-16:0, 2-18:1) [mitochondrial membrane] | several | - | TAZ1 [YPR140W] | -
MLCL (1-18:0, 2-16:1, 4-16:1):PC (1-16:0, 2-16:1) acyltransferase, mitochondrial membrane (No1) | monolysocardiolipin (1-18:0, 2-16:1, 4-16:1) [mitochondrial membrane] + phosphatidylcholine (1-16:0, 2-16:1) [mitochondrial membrane] + 8.2305e-06 prot_Q06510 [cytoplasm] => cardiolipin (1-18:0, 2-16:1, 3-16:1, 4-16:1) [mitochondrial membrane] + 1-acylglycerophosphocholine (16:0) [mitochondrial membrane] | several | - | TAZ1 [YPR140W] | -
cardiolipin (1-18:0, 2-16:1, 3-16:1, 4-16:1) [mitochondrial membrane] SLIME rxn | cardiolipin (1-18:0, 2-16:1, 3-16:1, 4-16:1) [mitochondrial membrane] => 1.37587 cardiolipin backbone [mitochondrial membrane] + 0.763239 C16:1 chain [cytoplasm] + 0.284483 C18:0 chain [cytoplasm] | several | - | - | -
CL (1-18:0, 2-16:1, 3-16:1, 4-16:1) phospholipase (1-position), mitochondrial membrane (No1) | H2O [mitochondrial membrane] + cardiolipin (1-18:0, 2-16:1, 3-16:1, 4-16:1) [mitochondrial membrane] + 1.7253e-06 prot_P53264 [cytoplasm] => H+ [mitochondrial membrane] + monolysocardiolipin (2-16:1, 3-16:1, 4-16:1) [mitochondrial membrane] + stearate [mitochondrial membrane] | several | - | CLD1 [YGR110W] | -
MLCL (1-18:0, 2-16:1, 4-16:1):PC (1-16:0, 2-16:1) acyltransferase, mitochondrial membrane (reversible) (No1) | cardiolipin (1-18:0, 2-16:1, 3-16:1, 4-16:1) [mitochondrial membrane] + 1-acylglycerophosphocholine (16:0) [mitochondrial membrane] + 8.2305e-06 prot_Q06510 [cytoplasm] => monolysocardiolipin (1-18:0, 2-16:1, 4-16:1) [mitochondrial membrane] + phosphatidylcholine (1-16:0, 2-16:1) [mitochondrial membrane] | several | - | TAZ1 [YPR140W] | -
MLCL (1-18:0, 2-16:1, 4-16:1):PC (1-16:1, 2-16:1) acyltransferase, mitochondrial membrane (No1) | monolysocardiolipin (1-18:0, 2-16:1, 4-16:1) [mitochondrial membrane] + phosphatidylcholine (1-16:1, 2-16:1) [mitochondrial membrane] + 8.2305e-06 prot_Q06510 [cytoplasm] => cardiolipin (1-18:0, 2-16:1, 3-16:1, 4-16:1) [mitochondrial membrane] + 1-acylglycerophosphocholine (16:1) [mitochondrial membrane] | several | - | TAZ1 [YPR140W] | -
MLCL (1-18:0, 2-16:1, 4-16:1):PC (1-16:1, 2-16:1) acyltransferase, mitochondrial membrane (reversible) (No1) | cardiolipin (1-18:0, 2-16:1, 3-16:1, 4-16:1) [mitochondrial membrane] + 1-acylglycerophosphocholine (16:1) [mitochondrial membrane] + 8.2305e-06 prot_Q06510 [cytoplasm] => monolysocardiolipin (1-18:0, 2-16:1, 4-16:1) [mitochondrial membrane] + phosphatidylcholine (1-16:1, 2-16:1) [mitochondrial membrane] | several | - | TAZ1 [YPR140W] | -